Reactions with no subsystem in Marinobacter psychrophilus (part 2 of 2)
Subsystem of KBase model GCF_001043175.1, a genome-scale metabolic model of Marinobacter psychrophilus. It holds 214 reactions and 211 genes.

103. 6-methyl-trans-oct-2-enoyl-ACP:NAD+ oxidoreductase (A-specific), EC 1.3.1.0
   NADH + H+ + 6-methyl-trans-oct-2-enoyl-ACP → NAD + 6-methyl-octanoyl-ACP  (cytosol)
   Genes: ABA45_RS09995

104. 6-methyl-octanoyl-ACP:malonyl-[acyl-carrier-protein] C-acyltransferase (decarboxylating), EC 2.3.1.0
   Malonyl-acyl-carrierprotein- + 6-methyl-octanoyl-ACP → CO2 + ACP + 8-methyl-3-oxo-decanoyl-ACP  (cytosol)
   Genes: ABA45_RS10195 and ABA45_RS08790

105. 8-methyl-3-oxo-decanoyl-ACP:NADP+ oxidoreductase, EC 1.1.1.0
   NADPH + H+ + 8-methyl-3-oxo-decanoyl-ACP ⇌ NADP + 8-methyl-3-hydroxy-decanoyl-ACP  (cytosol)
   Genes: ABA45_RS11515 and ABA45_RS17760 and ABA45_RS10670 and ABA45_RS11580 and ABA45_RS15125 and ABA45_RS17520 and ABA45_RS05000 and ABA45_RS04925 and ABA45_RS15110 and ABA45_RS14060

106. 8-methyl-3-hydroxy-decanoyl-ACP hydro-lyase, EC 4.2.1.0
   8-methyl-3-hydroxy-decanoyl-ACP → H2O + 8-methyl-trans-dec-2-enoyl-ACP  (cytosol)

107. 8-methyl-trans-dec-2-enoyl-ACP:NAD+ oxidoreductase (A-specific), EC 1.3.1.0
   NADH + H+ + 8-methyl-trans-dec-2-enoyl-ACP → NAD + 8-methyl-decanoyl-ACP  (cytosol)
   Genes: ABA45_RS09995

108. 8-methyl-decanoyl-ACP:malonyl-[acyl-carrier-protein] C-acyltransferase (decarboxylating), EC 2.3.1.0
   Malonyl-acyl-carrierprotein- + 8-methyl-decanoyl-ACP → CO2 + ACP + 10-methyl-3-oxo-dodecanoyl-ACP  (cytosol)
   Genes: ABA45_RS10195 and ABA45_RS08790

109. 10-methyl-3-oxo-dodecanoyl-ACP:NADP+ oxidoreductase, EC 1.1.1.0
   NADPH + H+ + 10-methyl-3-oxo-dodecanoyl-ACP ⇌ NADP + 10-methyl-3-hydroxy-dodecanoyl-ACP  (cytosol)
   Genes: ABA45_RS11515 and ABA45_RS17760 and ABA45_RS10670 and ABA45_RS11580 and ABA45_RS15125 and ABA45_RS17520 and ABA45_RS05000 and ABA45_RS04925 and ABA45_RS15110 and ABA45_RS14060

110. 10-methyl-3-hydroxy-dodecanoyl-ACP hydro-lyase, EC 4.2.1.0
   10-methyl-3-hydroxy-dodecanoyl-ACP → H2O + 10-methyl-trans-dodec-2-enoyl-ACP  (cytosol)

111. 10-methyl-trans-dodec-2-enoyl-ACP:NAD+ oxidoreductase (A-specific), EC 1.3.1.0
   NADH + H+ + 10-methyl-trans-dodec-2-enoyl-ACP → NAD + 10-methyl-dodecanoyl-ACP  (cytosol)
   Genes: ABA45_RS09995

112. 10-methyl-dodecanoyl-ACP:malonyl-[acyl-carrier-protein] C-acyltransferase (decarboxylating), EC 2.3.1.0
   Malonyl-acyl-carrierprotein- + 10-methyl-dodecanoyl-ACP → CO2 + ACP + 12-methyl-3-oxo-tetra-decanoyl-ACP  (cytosol)
   Genes: ABA45_RS10195 and ABA45_RS08790

113. 12-methyl-3-oxo-tetra-decanoyl-ACP:NADP+ oxidoreductase, EC 1.1.1.0
   NADPH + H+ + 12-methyl-3-oxo-tetra-decanoyl-ACP ⇌ NADP + 12-methyl-3-hydroxy-tetra-decanoyl-ACP  (cytosol)
   Genes: ABA45_RS11515 and ABA45_RS17760 and ABA45_RS10670 and ABA45_RS11580 and ABA45_RS15125 and ABA45_RS17520 and ABA45_RS05000 and ABA45_RS04925 and ABA45_RS15110 and ABA45_RS14060

114. 12-methyl-3-hydroxy-tetra-decanoyl-ACP hydro-lyase, EC 4.2.1.0
   12-methyl-3-hydroxy-tetra-decanoyl-ACP → H2O + 12-methyl-trans-tetra-dec-2-enoyl-ACP  (cytosol)

115. 12-methyl-trans-tetra-dec-2-enoyl-ACP:NAD+ oxidoreductase (A-specific), EC 1.3.1.0
   NADH + H+ + 12-methyl-trans-tetra-dec-2-enoyl-ACP → NAD + 12-methyl-tetra-decanoyl-ACP  (cytosol)
   Genes: ABA45_RS09995

116. 12-methyl-tetra-decanoyl-ACP:malonyl-[acyl-carrier-protein] C-acyltransferase (decarboxylating), EC 2.3.1.0
   Malonyl-acyl-carrierprotein- + 12-methyl-tetra-decanoyl-ACP → CO2 + ACP + 14-methyl-3-oxo-hexa-decanoyl-ACP  (cytosol)
   Genes: ABA45_RS10195 and ABA45_RS08790

117. 14-methyl-3-oxo-hexa-decanoyl-ACP:NADP+ oxidoreductase, EC 1.1.1.0
   NADPH + H+ + 14-methyl-3-oxo-hexa-decanoyl-ACP ⇌ NADP + 14-methyl-3-hydroxy-hexa-decanoyl-ACP  (cytosol)
   Genes: ABA45_RS11515 and ABA45_RS17760 and ABA45_RS10670 and ABA45_RS11580 and ABA45_RS15125 and ABA45_RS17520 and ABA45_RS05000 and ABA45_RS04925 and ABA45_RS15110 and ABA45_RS14060

118. 14-methyl-3-hydroxy-hexa-decanoyl-ACP hydro-lyase, EC 4.2.1.0
   14-methyl-3-hydroxy-hexa-decanoyl-ACP → H2O + 14-methyl-trans-hexa-dec-2-enoyl-ACP  (cytosol)

119. 14-methyl-trans-hexa-dec-2-enoyl-ACP:NAD+ oxidoreductase (A-specific), EC 1.3.1.0
   NADH + H+ + 14-methyl-trans-hexa-dec-2-enoyl-ACP → NAD + 14-methyl-hexa-decanoyl-ACP  (cytosol)
   Genes: ABA45_RS09995

120. citrate hydroxymutase, EC 4.2.1.3
   Citrate ⇌ Isocitrate  (cytosol)
   Genes: ABA45_RS17070 and ABA45_RS09040 and ABA45_RS11540

121. (S,S)-Butane-2,3-diol:NAD+ oxidoreductase
   NAD + (S,S)-2,3-Butanediol ⇌ NADH + H+ + (S)-Acetoin  (cytosol)
   Genes: ABA45_RS13685

122. DNA replication
   → DNA replication  (cytosol)
   Genes: ABA45_RS00010 and ABA45_RS03350 and ABA45_RS17005 and ABA45_RS00025 and ABA45_RS08205 and ABA45_RS10255 and ABA45_RS08230 and ABA45_RS12905 and ABA45_RS02915 and ABA45_RS03610 and ABA45_RS10140 and ABA45_RS13120 and ABA45_RS07160 and ABA45_RS13095 and ABA45_RS00005 and ABA45_RS08135 and ABA45_RS08220 and ABA45_RS06655 and ABA45_RS08200

123. rxn12008, EC 2.5.1.-
   Isopentenyldiphosphate + all-trans-Heptaprenyl diphosphate → PPi + H+ + Farnesylfarnesylgeraniol  (cytosol)
   Genes: ABA45_RS13185

124. aminopeptidase, EC 3.4.13.18
   H2O + gly-asp-L ⇌ Glycine + L-Aspartate  (cytosol)
   Genes: ABA45_RS06005 or ABA45_RS06910 or ABA45_RS17995 or ABA45_RS11900

125. Gly-Phe aminopeptidase, EC 3.4.11.2
   H2O + Gly-Phe ⇌ Glycine + L-Phenylalanine  (cytosol)
   Genes: ABA45_RS06005 or ABA45_RS06910 or ABA45_RS17995 or ABA45_RS11900

126. aminopeptidase, EC 3.4.13.18
   H2O + L-alanylglycine ⇌ Glycine + L-Alanine  (cytosol)
   Genes: ABA45_RS06005 or ABA45_RS06910 or ABA45_RS17995 or ABA45_RS11900

127. Gly-Try aminopeptidase, EC 3.4.11.2
   H2O + Gly-Tyr ⇌ Glycine + L-Tyrosine  (cytosol)
   Genes: ABA45_RS06005 or ABA45_RS06910 or ABA45_RS17995 or ABA45_RS11900

128. aminopeptidase, EC 3.4.13.18
   H2O + Gly-Gln ⇌ Glycine + L-Glutamine  (cytosol)
   Genes: ABA45_RS06005 or ABA45_RS06910 or ABA45_RS17995 or ABA45_RS11900

129. Gly-Cys aminopeptidase, EC 3.4.11.2
   H2O + Gly-Cys ⇌ Glycine + L-Cysteine  (cytosol)
   Genes: ABA45_RS06005 or ABA45_RS06910 or ABA45_RS17995 or ABA45_RS11900

130. methionyl aminopeptidase
   H2O + gly-glu-L ⇌ L-Glutamate + Glycine  (cytosol)
   Genes: ABA45_RS06005 or ABA45_RS06910 or ABA45_RS17995 or ABA45_RS11900

131. 10-Formyltetrahydrofolate:L-glutamate ligase (ADP-forming), EC 6.3.2.12, 6.3.2.17
   ATP + L-Glutamate + 10-Formyltetrahydrofolate → ADP + Phosphate + H+ + 10-Formyl-THF-L-glutamate  (cytosol)
   Genes: ABA45_RS10055

132. methionyl aminopeptidase
   H2O + ala-L-glu-L ⇌ L-Glutamate + L-Alanine  (cytosol)
   Genes: ABA45_RS06005 or ABA45_RS06910 or ABA45_RS17995 or ABA45_RS11900

133. 4-Hydroxy-L-glutamate:2-oxoglutarate aminotransferase, EC 2.6.1.23
   2-Oxoglutarate + 4-Hydroxy-L-glutamate ⇌ L-Glutamate + 4-Hydroxy-2-oxoglutarate  (cytosol)
   Genes: ABA45_RS07220 and ABA45_RS08880 and ABA45_RS02220 and ABA45_RS12415

134. gamma-glutamyltranspeptidase family protein, EC 2.3.2.2
   L-Glutamate + H+ + L-3-Cyanoalanine → H2O + CO2 + gamma-Glutamyl-3-aminopropiononitrile  (cytosol)
   Genes: ABA45_RS12110 and ABA45_RS17930 and ABA45_RS07150

135. Hydrogenobyrinate  <=> Hydrogenobyrinate a,c diamide
   H2O + 2 ATP + 2 L-Glutamine + Hydrogenobyrinate ⇌ 2 ADP + PPi + 2 L-Glutamate + H+ + Hydrogenobyrinate diamide  (cytosol)
   Genes: ABA45_RS04640

136. methionyl aminopeptidase
   H2O + ala-L-Thr-L ⇌ L-Alanine + L-Threonine  (cytosol)
   Genes: ABA45_RS06005 or ABA45_RS06910 or ABA45_RS17995 or ABA45_RS11900

137. aminopeptidase, EC 3.4.13.18
   H2O + Ala-Gln ⇌ L-Alanine + L-Glutamine  (cytosol)
   Genes: ABA45_RS06005 or ABA45_RS06910 or ABA45_RS17995 or ABA45_RS11900

138. aminopeptidase, EC 3.4.13.18
   H2O + ala-L-asp-L ⇌ L-Alanine + L-Aspartate  (cytosol)
   Genes: ABA45_RS06005 or ABA45_RS06910 or ABA45_RS17995 or ABA45_RS11900

139. aminopeptidase, EC 3.4.13.18
   H2O + Ala-His ⇌ L-Alanine + L-Histidine  (cytosol)
   Genes: ABA45_RS06005 or ABA45_RS06910 or ABA45_RS17995 or ABA45_RS11900

140. methionyl aminopeptidase
   H2O + H+ + met-L-ala-L ⇌ L-Alanine + L-Methionine  (cytosol)
   Genes: ABA45_RS06005 or ABA45_RS06910 or ABA45_RS17995 or ABA45_RS11900

141. aminopeptidase, EC 3.4.13.18
   H2O + Gly-Met ⇌ Glycine + L-Methionine  (cytosol)
   Genes: ABA45_RS06005 or ABA45_RS06910 or ABA45_RS17995 or ABA45_RS11900

142. Gly-Leu aminopeptidase, EC 3.4.11.2
   H2O + Gly-Leu ⇌ Glycine + L-Leucine  (cytosol)
   Genes: ABA45_RS06005 or ABA45_RS06910 or ABA45_RS17995 or ABA45_RS11900

143. methionyl aminopeptidase
   H2O + gly-asn-L ⇌ Glycine + L-Asparagine  (cytosol)
   Genes: ABA45_RS06005 or ABA45_RS06910 or ABA45_RS17995 or ABA45_RS11900

144. isopentadecanoyl-lipoteichoic acid synthesis (n=24), linked, glucose substituted, EC 2.4.1.52
   24 UDP-glucose + Isopentadecanoyllipoteichoic acid (n=24), linked, unsubstituted ⇌ 24 UDP + Isopentadecanoyllipoteichoic acid (n=24), linked, glucose substituted  (cytosol)
   Genes: ABA45_RS03505

145. NAD kinase (dTTP), EC 2.7.1.23
   NAD + TTP ⇌ NADP + H+ + dTDP  (cytosol)
   Genes: ABA45_RS11925

146. methionyl aminopeptidase
   H2O + gly-pro-L → Glycine + L-Proline  (cytosol)
   Genes: ABA45_RS06005 or ABA45_RS06910 or ABA45_RS17995 or ABA45_RS11900

147. (S)-2-methylbutanoyl-CoA:oxygen 2,3-oxidoreductase, EC 1.3.99.2
   O2 + 2 2-Methylbutyryl-CoA → 2 H2O + 2 Tiglyl-CoA  (cytosol)
   Genes: (ABA45_RS16900 and ABA45_RS17405 and ABA45_RS12125) or ABA45_RS10665

148. FACOAL150(anteiso), EC 6.2.1.3
   ATP + CoA + fa4 → PPi + AMP + fa4coa  (cytosol)
   Genes: ABA45_RS10205 and ABA45_RS08410 and ABA45_RS12170 and ABA45_RS07785 and ABA45_RS00895 and ABA45_RS15095 and ABA45_RS15130 and ABA45_RS10620

149. 14-methyl-trans-pentadec-2-enoyl-ACP:NAD+ oxidoreductase (A-specific), EC 1.3.1.0
   NADH + H+ + 14-methyl-trans-pentadec-2-enoyl-ACP → NAD + 14-methyl-pentadecanoyl-ACP  (cytosol)
   Genes: ABA45_RS09995

150. Acetyl-CoA:carbon-dioxide ligase (ADP-forming), EC 6.4.1.2
   Acetyl-CoA + Carboxybiotin-carboxyl-carrier protein → Malonyl-CoA + Holo-[carboxylase]  (cytosol)
   Genes: ABA45_RS10060 and ABA45_RS06660

151. 10-methyl-trans-undec-2-enoyl-ACP:NAD+ oxidoreductase (A-specific), EC 1.3.1.0
   NADH + H+ + 10-methyl-trans-undec-2-enoyl-ACP → NAD + 10-methyl-undecanoyl-ACP  (cytosol)
   Genes: ABA45_RS09995

152. 10-methyl-undecanoyl-ACP:malonyl-[acyl-carrier-protein] C-acyltransferase (decarboxylating), EC 2.3.1.0
   Malonyl-acyl-carrierprotein- + 10-methyl-undecanoyl-ACP → CO2 + ACP + 12-methyl-3-oxo-tridecanoyl-ACP  (cytosol)
   Genes: ABA45_RS10195 and ABA45_RS08790

153. 12-methyl-3-oxo-tridecanoyl-ACP:NADP+ oxidoreductase, EC 1.1.1.0
   NADPH + H+ + 12-methyl-3-oxo-tridecanoyl-ACP ⇌ NADP + 12-methyl-3-hydroxy-tridecanoyl-ACP  (cytosol)
   Genes: ABA45_RS11515 and ABA45_RS17760 and ABA45_RS10670 and ABA45_RS11580 and ABA45_RS15125 and ABA45_RS17520 and ABA45_RS05000 and ABA45_RS04925 and ABA45_RS15110 and ABA45_RS14060

154. 6-methyl-trans-hept-2-enoyl-ACP:NAD+ oxidoreductase (A-specific), EC 1.3.1.0
   NADH + H+ + 6-methyl-trans-hept-2-enoyl-ACP → NAD + 6-methyl-heptanoyl-ACP  (cytosol)
   Genes: ABA45_RS09995

155. 6-methyl-heptanoyl-ACP:malonyl-[acyl-carrier-protein] C-acyltransferase (decarboxylating), EC 2.3.1.0
   Malonyl-acyl-carrierprotein- + 6-methyl-heptanoyl-ACP → CO2 + ACP + 8-methyl-3-oxo-nonanoyl-ACP  (cytosol)
   Genes: ABA45_RS10195 and ABA45_RS08790

156. 8-methyl-3-oxo-nonanoyl-ACP:NADP+ oxidoreductase, EC 1.1.1.0
   NADPH + H+ + 8-methyl-3-oxo-nonanoyl-ACP ⇌ NADP + 8-methyl-3-hydroxy-nonanoyl-ACP  (cytosol)
   Genes: ABA45_RS11515 and ABA45_RS17760 and ABA45_RS10670 and ABA45_RS11580 and ABA45_RS15125 and ABA45_RS17520 and ABA45_RS05000 and ABA45_RS04925 and ABA45_RS15110 and ABA45_RS14060

157. guanylate kinase (GMP:dATP)
   H+ + dATP + GMP ⇌ GDP + dADP  (cytosol)
   Genes: ABA45_RS02860 and ABA45_RS07480 and ABA45_RS16965

158. RNA transcription
   → RNA transcription  (cytosol)
   Genes: ABA45_RS02910 and ABA45_RS04845 and ABA45_RS15260 and ABA45_RS08240 and ABA45_RS12515 and ABA45_RS15800 and ABA45_RS03330 and ABA45_RS03180 and ABA45_RS03175 and ABA45_RS18170

159. anteisoheptadecanoyl-lipoteichoic acid synthesis (n=24), linked, glucose substituted, EC 2.4.1.52
   24 UDP-glucose + Anteisoheptadecanoyllipoteichoic acid (n=24), linked, unsubstituted ⇌ 24 UDP + Anteisoheptadecanoyllipoteichoic acid (n=24), linked, glucose substituted  (cytosol)
   Genes: ABA45_RS03505

160. Ferrocytochrome-c:oxygen oxidoreductase, EC 1.7.2.1, 1.9.3.1
   O2 + 4 H+ + 4 Cytochrome c2+ ⇌ 2 H2O + 4 Cytochrome c3+  (cytosol)
   Genes: ABA45_RS00290 or ABA45_RS11275 or ABA45_RS00295 or ABA45_RS11270 or ABA45_RS11265 or ABA45_RS11260 or ABA45_RS00300

161. aldehyde dehydrogenase (aminoacetaldehyde, NAD)
   H2O + NAD + Aminoacetaldehyde → NADH + Glycine + 2 H+  (cytosol)
   Genes: ABA45_RS01795 and ABA45_RS16110 and ABA45_RS14505 and ABA45_RS08400 and ABA45_RS16770 and ABA45_RS06205

162. aminopeptidase, EC 3.4.13.18
   H2O + Ala-Leu → L-Alanine + L-Leucine  (cytosol)
   Genes: ABA45_RS06005 or ABA45_RS06910 or ABA45_RS17995 or ABA45_RS11900

163. myristoyl-lipoteichoic acid synthesis (n=24), linked, glucose substituted, EC 2.4.1.52
   24 UDP-glucose + Myristoyllipoteichoic acid (n=24), linked, unsubstituted ⇌ 24 UDP + Myristoyllipoteichoic acid (n=24), linked, glucose substituted  (cytosol)
   Genes: ABA45_RS03505

164. FACOAL170(anteiso), EC 6.2.1.3
   ATP + CoA + fa12 → PPi + AMP + fa12coa  (cytosol)
   Genes: ABA45_RS15130 and ABA45_RS08410 and ABA45_RS12170 and ABA45_RS07785 and ABA45_RS00895 and ABA45_RS15095 and ABA45_RS10205 and ABA45_RS10620

165. 2-octaprenyl-6-methoxyphenol hydroxylase
   O2 + 2-Octaprenyl-6-methoxyphenol → H2O + 2-Octaprenyl-6-methoxy-1,4-benzoquinone  (cytosol)
   Genes: ABA45_RS16305

166. Protein biosynthesis
   → Protein biosynthesis  (cytosol)
   Genes: ABA45_RS03615 and ABA45_RS06665 and ABA45_RS03295 and ABA45_RS02920 and ABA45_RS03240 and ABA45_RS16735 and ABA45_RS11490 and ABA45_RS03160 and ABA45_RS00175 and ABA45_RS03165 and ABA45_RS03955 and ABA45_RS03770 and ABA45_RS03205 and ABA45_RS12590 and ABA45_RS06010 and ABA45_RS03755 and ABA45_RS06900 and ABA45_RS03235 and ABA45_RS03275 and ABA45_RS03265 and ABA45_RS16740 and ABA45_RS01655 and ABA45_RS03960 and ABA45_RS04850 and ABA45_RS11860 and ABA45_RS03315 and ABA45_RS03305 and ABA45_RS06930 and ABA45_RS08195 and ABA45_RS03785 and ABA45_RS03225 and ABA45_RS11595 and ABA45_RS10015 and ABA45_RS09030 and ABA45_RS11870 and ABA45_RS11865 and ABA45_RS03300 and ABA45_RS04310 and ABA45_RS03250 and ABA45_RS03215 and ABA45_RS11855 and ABA45_RS04320 and ABA45_RS03170 and ABA45_RS10905 and ABA45_RS12810 and ABA45_RS03260 and ABA45_RS06765 and ABA45_RS00170 and ABA45_RS12815 and ABA45_RS03325 and ABA45_RS03605 and ABA45_RS03335 and ABA45_RS15780 and ABA45_RS03255 and ABA45_RS03290 and ABA45_RS00190 and ABA45_RS03285 and ABA45_RS03280 and ABA45_RS11880 and ABA45_RS11695 and ABA45_RS04835 and ABA45_RS03270 and ABA45_RS03750 and ABA45_RS08035 and ABA45_RS03190 and ABA45_RS03230 and ABA45_RS03075 and ABA45_RS12895 and ABA45_RS04305 and ABA45_RS03210 and ABA45_RS03320 and ABA45_RS03220 and ABA45_RS12820 and ABA45_RS03245

167. Adenosine 3',5'-bisphosphate 3'-phosphohydrolase, EC 3.1.3.7
   H2O + Adenosine 3-5-bisphosphate → Phosphate + AMP  (cytosol)
   Genes: ABA45_RS15165

168. Poly(glycerol-phosphate) alpha-glucosyltransferase, EC 2.4.1.52
   45 UDP-glucose + Prenol-45n teichoic acid ⇌ 45 UDP + Prenol-45n teichoic acid-glucose substituted  (cytosol)
   Genes: ABA45_RS03505

169. acyl-CoA dehydrogenase (decanoyl-CoA)
   NADH + H+ + (2E)-Decenoyl-CoA → NAD + Decanoyl-CoA  (cytosol)
   Genes: ABA45_RS16900 and ABA45_RS17405 and ABA45_RS12125

170. anteisopentadecanoyl-lipoteichoic acid synthesis (n=24), linked, glucose substituted, EC 2.4.1.52
   24 UDP-glucose + Anteisopentadecanoyllipoteichoic acid (n=24), linked, unsubstituted ⇌ 24 UDP + Anteisopentadecanoyllipoteichoic acid (n=24), linked, glucose substituted  (cytosol)
   Genes: ABA45_RS03505

171. teichuronic acid (n=45), unlinked, GalNAc-GlcA repeated
   45 UDPglucuronate + 45 UDP-N-acetyl-D-galactosamine ⇌ 45 UDP + 45 UMP + teichuronic acid (GlcA + GalNac, 45 repeating unit)  (cytosol)
   Genes: ABA45_RS10365

172. 2-Acetolactate methylmutase, EC 5.4.99.3
   ALCTT ⇌ 2-Oxo-3-hydroxyisovalerate  (cytosol)
   Genes: ABA45_RS03895

173. 3-Oxooctodecanoyl-ACP:malonyl-[acyl-carrier-protein] C-acyltransferase (decarboxylating), EC 2.3.1.0
   hexadecanoyl-acp + Malonyl-acyl-carrierprotein- → CO2 + ACP + 3-Oxooctodecanoyl-ACP  (cytosol)
   Genes: ABA45_RS10195 and ABA45_RS08790

174. 3-Hydroxyoctodecanoyl-ACP:NADP+ oxidoreductase, EC 1.1.1.0
   NADPH + H+ + 3-Oxooctodecanoyl-ACP ⇌ NADP + 3-Hydroxyoctodecanoyl-ACP  (cytosol)
   Genes: ABA45_RS11515 and ABA45_RS17760 and ABA45_RS10670 and ABA45_RS11580 and ABA45_RS15125 and ABA45_RS17520 and ABA45_RS05000 and ABA45_RS04925 and ABA45_RS15110 and ABA45_RS14060

175. rxn04132
   H2O + 5-Hydroxyisourate → CO2 + H+ + (R)-Allantoin  (cytosol)

176. D-mannose-6-phosphate aldose-ketose-isomerase, EC 5.3.1.8
   D-mannose-6-phosphate ⇌ D-fructose-6-phosphate  (cytosol)
   Genes: ABA45_RS03490 and ABA45_RS17790

177. D-glucose-6-phosphate aldose-ketose-isomerase, EC 5.3.1.9
   D-glucose-6-phosphate ⇌ D-fructose-6-phosphate  (cytosol)
   Genes: ABA45_RS02945

178. FACOAL140(ISO), EC 6.2.1.3
   ATP + CoA + fa1 → PPi + AMP + fa1coa  (cytosol)
   Genes: ABA45_RS10205 and ABA45_RS08410 and ABA45_RS12170 and ABA45_RS07785 and ABA45_RS00895 and ABA45_RS15095 and ABA45_RS15130 and ABA45_RS10620

179. isotetradecanoyl-lipoteichoic acid synthesis (n=24), linked, glucose substituted, EC 2.4.1.52
   24 UDP-glucose + Isotetradecanoyllipoteichoic acid (n=24), linked, unsubstituted ⇌ 24 UDP + Isotetradecanoyllipoteichoic acid (n=24), linked, glucose substituted  (cytosol)
   Genes: ABA45_RS03505

180. 4-methyl-trans-pent-2-enoyl-ACP:NAD+ oxidoreductase (A-specific), EC 1.3.1.0
   NADH + H+ + 4-methyl-trans-pent-2-enoyl-ACP → NAD + 4-methyl-pentanoyl-ACP  (cytosol)
   Genes: ABA45_RS09995

181. 4-methyl-pentanoyl-ACP:malonyl-[acyl-carrier-protein] C-acyltransferase (decarboxylating), EC 2.3.1.0
   Malonyl-acyl-carrierprotein- + 4-methyl-pentanoyl-ACP → CO2 + ACP + 6-methyl-3-oxo-heptanoyl-ACP  (cytosol)
   Genes: ABA45_RS10195 and ABA45_RS08790

182. 6-methyl-3-oxo-heptanoyl-ACP:NADP+ oxidoreductase, EC 1.1.1.0
   NADPH + H+ + 6-methyl-3-oxo-heptanoyl-ACP ⇌ NADP + 6-methyl-3-hydroxy-heptanoyl-ACP  (cytosol)
   Genes: ABA45_RS11515 and ABA45_RS17760 and ABA45_RS10670 and ABA45_RS11580 and ABA45_RS15125 and ABA45_RS17520 and ABA45_RS05000 and ABA45_RS04925 and ABA45_RS15110 and ABA45_RS14060

183. 12-methyl-trans-tridec-2-enoyl-ACP:NAD+ oxidoreductase (A-specific), EC 1.3.1.0
   NADH + H+ + 12-methyl-trans-tridec-2-enoyl-ACP → NAD + 12-methyl-tridecanoyl-ACP  (cytosol)
   Genes: ABA45_RS09995

184. 12-methyl-tridecanoyl-ACP:malonyl-[acyl-carrier-protein] C-acyltransferase (decarboxylating), EC 2.3.1.0
   Malonyl-acyl-carrierprotein- + 12-methyl-tridecanoyl-ACP → CO2 + ACP + 14-methyl-3-oxo-pentadecanoyl-ACP  (cytosol)
   Genes: ABA45_RS10195 and ABA45_RS08790

185. 14-methyl-3-oxo-pentadecanoyl-ACP:NADP+ oxidoreductase, EC 1.1.1.0
   NADPH + H+ + 14-methyl-3-oxo-pentadecanoyl-ACP ⇌ NADP + 14-methyl-3-hydroxy-pentadecanoyl-ACP  (cytosol)
   Genes: ABA45_RS05000 and ABA45_RS11515 and ABA45_RS10670 and ABA45_RS11580 and ABA45_RS15125 and ABA45_RS17520 and ABA45_RS17760 and ABA45_RS04925 and ABA45_RS15110 and ABA45_RS14060

186. Glycerone phosphate phosphohydrolase (alkaline optimum), EC 3.1.3.1, 3.1.3.2
   H2O + Glycerone-phosphate → Phosphate + Glycerone  (cytosol)
   Genes: ABA45_RS08305 and ABA45_RS07590

187. glycerol-3-phosphate: acyl-coa acyltransferase (16:0), EC 2.3.1.15
   H+ + Glycerol-3-phosphate + Palmitoyl-CoA → CoA + 1-hexadecanoyl-sn-glycerol 3-phosphate  (cytosol)
   Genes: ABA45_RS12445 or (ABA45_RS11590 and ABA45_RS02930)

188. palmitoyl-1-acylglycerol-3-phosphate O-acyltransferase, EC 2.3.1.51
   Palmitoyl-CoA + 1-hexadecanoyl-sn-glycerol 3-phosphate → CoA + 1,2-dihexadecanoyl-sn-glycerol 3-phosphate  (cytosol)
   Genes: ABA45_RS17845 and ABA45_RS17100 and ABA45_RS16030 and ABA45_RS18120

189. 4a-hydroxytetrahydrobiopterin hydro-lyase, EC 4.2.1.96
   4a-Hydroxytetrahydrobiopterin ⇌ H2O + Dihydrobiopterin  (cytosol)
   Genes: ABA45_RS17680

190. FACOAL170(ISO), EC 6.2.1.3
   ATP + CoA + fa11 → PPi + AMP + fa11coa  (cytosol)
   Genes: ABA45_RS10205 and ABA45_RS08410 and ABA45_RS12170 and ABA45_RS07785 and ABA45_RS00895 and ABA45_RS15095 and ABA45_RS15130 and ABA45_RS10620

191. isohexadecanoyl-lipoteichoic acid synthesis (n=24), linked, glucose substituted, EC 2.4.1.52
   24 UDP-glucose + Isohexadecanoyllipoteichoic acid (n=24), linked, unsubstituted ⇌ 24 UDP + Isohexadecanoyllipoteichoic acid (n=24), linked, glucose substituted  (cytosol)
   Genes: ABA45_RS03505

192. isoheptadecanoyl-lipoteichoic acid synthesis (n=24), linked, glucose substituted, EC 2.4.1.52
   24 UDP-glucose + Isoheptadecanoyllipoteichoic acid (n=24), linked, unsubstituted ⇌ 24 UDP + Isoheptadecanoyllipoteichoic acid (n=24), linked, glucose substituted  (cytosol)
   Genes: ABA45_RS03505

193. FACOAL150(ISO), EC 6.2.1.3
   ATP + CoA + fa3 → PPi + AMP + fa3coa  (cytosol)
   Genes: ABA45_RS10205 and ABA45_RS08410 and ABA45_RS12170 and ABA45_RS07785 and ABA45_RS00895 and ABA45_RS15095 and ABA45_RS15130 and ABA45_RS10620

194. Dihydrolipoamide:NAD+ oxidoreductase, EC 1.8.1.4
   NAD + Dihydrolipoamide ⇌ NADH + H+ + Lipoamide  (cytosol)
   Genes: ABA45_RS16485 or ABA45_RS08180

195. 8-methyl-trans-non-2-enoyl-ACP:NAD+ oxidoreductase (A-specific), EC 1.3.1.0
   NADH + H+ + 8-methyl-trans-non-2-enoyl-ACP → NAD + 8-methyl-nonanoyl-ACP  (cytosol)
   Genes: ABA45_RS09995

196. 8-methyl-nonanoyl-ACP:malonyl-[acyl-carrier-protein] C-acyltransferase (decarboxylating), EC 2.3.1.0
   Malonyl-acyl-carrierprotein- + 8-methyl-nonanoyl-ACP → CO2 + ACP + 10-methyl-3-oxo-undecanoyl-ACP  (cytosol)
   Genes: ABA45_RS10195 and ABA45_RS08790

197. 10-methyl-3-oxo-undecanoyl-ACP:NADP+ oxidoreductase, EC 1.1.1.0
   NADPH + H+ + 10-methyl-3-oxo-undecanoyl-ACP ⇌ NADP + 10-methyl-3-hydroxy-undecanoyl-ACP  (cytosol)
   Genes: ABA45_RS11515 and ABA45_RS17760 and ABA45_RS10670 and ABA45_RS11580 and ABA45_RS15125 and ABA45_RS17520 and ABA45_RS05000 and ABA45_RS04925 and ABA45_RS15110 and ABA45_RS14060

198. acyl-CoA dehydrogenase (dodecanoyl-CoA)
   NADH + H+ + (2E)-Dodecenoyl-CoA → NAD + Lauroyl-CoA  (cytosol)
   Genes: ABA45_RS16900 and ABA45_RS17405 and ABA45_RS12125

199. rxn04133
   H2O + 5-Hydroxyisourate → CO2 + H+ + Allantoin  (cytosol)

200. Nitrogen:(NAD) oxidoreductase (N2O-forming), EC 1.7.99.6
   NADH + H+ + Nitrous oxide → H2O + NAD + N2  (cytosol)
   Genes: ABA45_RS14840

201. Acetamide amidohydrolase, EC 3.5.1.4
   H2O + Acetamide → NH3 + Acetate  (cytosol)
   Genes: ABA45_RS09545

202. stearoyl-lipoteichoic acid synthesis (n=24), linked, glucose substituted, EC 2.4.1.52
   24 UDP-glucose + Stearoyllipoteichoic acid (n=24), linked, unsubstituted ⇌ 24 UDP + Stearoyllipoteichoic acid (n=24), linked, glucose substituted  (cytosol)
   Genes: ABA45_RS03505

203. protein-dithiol:NADP+ oxidoreductase, EC 1.8.1.8
   NADP + Protein dithiol ⇌ NADPH + H+ + Protein disulfide  (cytosol)
   Genes: ABA45_RS11240

204. Cystathionine L-homocysteine-lyase (deaminating), EC 4.4.1.8
   H2O + Cystathionine → NH3 + Pyruvate + Homocysteine  (cytosol)
   Genes: ABA45_RS17395

205. 2-Acetolactate pyruvate-lyase (carboxylating), EC 2.2.1.6
   TPP + ALCTT ⇌ Pyruvate + 2-Hydroxyethyl-ThPP  (cytosol)
   Genes: ABA45_RS12080 and ABA45_RS03890 and ABA45_RS03885 and ABA45_RS12075

206. (S)-2-Aceto-2-hydroxybutanoate pyruvate-lyase (carboxylating), EC 2.2.1.6
   2-Oxobutyrate + 2-Hydroxyethyl-ThPP ⇌ TPP + 2-Aceto-2-hydroxybutanoate  (cytosol)
   Genes: ABA45_RS12080 and ABA45_RS03890 and ABA45_RS03885 and ABA45_RS12075

207. trans-Octodec-2-enoyl-ACP:NAD+ oxidoreductase (A-specific), EC 1.3.1.0
   NADH + H+ + trans-Octodec-2-enoyl-ACP → NAD + Octodecanoyl-ACP  (cytosol)
   Genes: ABA45_RS09995

208. 2-Methylpropanoyl-CoA:oxygen 2,3-oxidoreductase, EC 1.3.99.2
   O2 + 2 Isobutyryl-CoA → 2 H2O + 2 Methacrylyl-CoA  (cytosol)
   Genes: ABA45_RS10665

209. 4-amino-5-hydroxymethyl-2-methylpyrimidine synthetase
   0.5 O2 + Phosphate + H+ + Glycolaldehyde + Toxopyrimidine → H2O + AIR  (cytosol)

210. NCAIR synthetase and NCAIR mutase
   ATP + H2CO3 + AIR → ADP + Phosphate + H+ + 5'-Phosphoribosyl-4-carboxy-5-aminoimidazole  (cytosol)
   Genes: ABA45_RS04965 and ABA45_RS04970

211. S-Adenosyl-L-methionine hydrolase, EC 3.3.1.2
   H+ + 5-Methylthioadenosine + L-Homoserine → H2O + S-Adenosyl-L-methionine  (cytosol)

212. menaquinone biosynthesis protein-related, EC 2.5.1.64, 4.1.1.71, 4.1.3.-
   2-Oxoglutarate + H+ + Isochorismate → CO2 + Pyruvate + SHCHC  (cytosol)

213. peptide-methionine:thioredoxin-disulfide S-oxidoreductase, EC 1.8.4.12
   H2O + trdox + Peptide-L-methionine ⇌ trdrd + Peptide-L-methionine (R)-S-oxide  (cytosol)
   Genes: ABA45_RS00795 and ABA45_RS16215

214. hydrogen peroxide reductase (thioredoxin), EC 1.11.1.-
   H2O2 + trdrd → 2 H2O + trdox  (cytosol)
   Genes: ABA45_RS02550 and ABA45_RS06650 and ABA45_RS01395 and ABA45_RS13505